One subsystem of phaeogem Ectocarpus sp3 FEMALE, a genome-scale metabolic model of Ectocarpus: 3 reactions and 6 genes.

1. myo-Inositol:oxygen oxidoreductase
   dioxygen + myo-inositol => aldehydo-D-glucuronate + H2O + H+  (cytosol)
   Genes: (Ecto_sp3_F_contig21195_6356_1) or (Ecto_sp3_F_contig7205_15332_1) or (Ecto_sp3_F_contig7205_15332_1 and Ecto_sp3_F_contig21195_6356_1)

2. L-Gulonate:NADP+ 6-oxidoreductase
   aldehydo-D-glucuronate + NADPH + H+ => L-gulonate + NADP+  (cytosol)
   Genes: Ecto_sp3_F_contig5097_12634_1

3. L-Gulono-1,4-lactone lactonohydrolase
   H2O + L-gulono-1,4-lactone <=> H+ + L-gulonate  (cytosol)
   Genes: (Ecto_sp3_F_contig235_7101_1) or (Ecto_sp3_F_contig3213_9315_1) or (Ecto_sp3_F_contig3211_9312_1)

Genes: Ecto_sp3_F_contig5097_12634_1, Ecto_sp3_F_contig21195_6356_1, Ecto_sp3_F_contig7205_15332_1, Ecto_sp3_F_contig235_7101_1, Ecto_sp3_F_contig3213_9315_1, Ecto_sp3_F_contig3211_9312_1

Subsystem: PWY-8142